Sulfur relay system - Streptococcus equi subsp. zooepidemicus CY
KEGG pathway sequ04122
Organism: Streptococcus equi subsp. zooepidemicus CY (Prokaryotes > Bacteria > Bacilli > Streptococcus)
Derived from the reference map by orthology, which does not show that the pathway is active here.
Class: Genetic Information Processing > Folding, sorting and degradation

Ubiquitin and ubiquitin-like proteins (Ubls) are signalling messengers that control many cellular functions, such as cell proliferation, apoptosis, and DNA repair. It is suggested that Ub-protein modification evolved from prokaryotic sulfurtransfer systems. Molybdenum cofactor (Moco) and thiamin are sulfur-containing cofactors whose biosynthesis includes a key sulfur transfer step that uses unique sulfur carrier proteins, MoaD and ThiS. Ubiquitin, MoaD, and ThiS are all structurally related proteins whose C-termini are activated through adenylation by homologous E1-like enzymes. s2T biosynthesis may share similar chemistry with Moco and thiamin synthesis. In Saccharomyces cerevisiae, Urm1 and Uba4 function as part of a ubl protein conjugation system, though they have sequence homology to bacterial sulfur-transfer enzymes and the ability to function in sulfur transfer.

Interactions and regulation (reference wiring, genes placed by orthology):
- Q426_03865 [iscS]/Q426_04815 [iscS] activates Q426_04810 [thiI].

Genes:
- Q426_03865: cysteine desulfurase [K04487; EC 2.8.1.7]
- Q426_04815: aminotransferase V [K04487; EC 2.8.1.7]
- Q426_09585: thiouridylase [K00566; EC 2.8.1.13]
- Q426_04810: thiamine biosynthesis protein ThiI [K03151; EC 2.8.1.4]
